Nitrogen metabolism in Campylobacter upsaliensis JV21
Subsystem of AGORA 1.03 Campylobacter upsaliensis JV21, a genome-scale metabolic model of Campylobacter upsaliensis JV21. It holds 5 reactions and 6 genes.

- Carbamate + 2 H+ ⇌ CO2 + Ammonium in the cytosol. carbamate hydro-lyase, no gene assigned.
- Menaquinol 8 [cytosol] + Nitrate [extracellular space] → H2O [extracellular space] + Menaquinone 8 [cytosol] + Nitrite [extracellular space]. Respiratory nitrate reductase, periplasmic (Menaquinol), encoded by HMPREF9400_0738 and HMPREF9400_0737 and HMPREF9400_0736 and HMPREF9400_0735.
- 2 H+ [extracellular space] + 3 Menaquinol 8 [cytosol] + Nitrite [extracellular space] → 2 H2O [extracellular space] + 3 Menaquinone 8 [cytosol] + Ammonium [extracellular space]. Ammonia-forming cytochrome c nitrite reductase, periplasmic (Menaquinol), encoded by HMPREF9400_0968 and HMPREF9400_0967.
- 2 H+ [extracellular space] + Nitrite [extracellular space] + 3 Ubiquinol-8 [cytosol] → 2 H2O [extracellular space] + Ammonium [extracellular space] + 3 Ubiquinone-8 [cytosol]. Ammonia-forming cytochrome c nitrite reductase, periplasmic (Ubiquinol), encoded by HMPREF9400_0968 and HMPREF9400_0967.
- Nitrate [extracellular space] + Ubiquinol-8 [cytosol] → H2O [extracellular space] + Nitrite [extracellular space] + Ubiquinone-8 [cytosol]. Respiratory nitrate reductase, periplasmic (Ubiquinol), encoded by HMPREF9400_0738 and HMPREF9400_0737 and HMPREF9400_0736 and HMPREF9400_0735.

Genes: HMPREF9400_0968, HMPREF9400_0967, HMPREF9400_0738, HMPREF9400_0737, HMPREF9400_0736, HMPREF9400_0735